ppGpp biosynthesis in an organism or community that the file does not name
Subsystem of MGYG000313469.gff (ParkinsonLab/ChickenGIT_modeling), a genome-scale metabolic model of an organism or community that the file does not name. It holds 3 reactions and 1 gene.

1. ATP:GTP 3'-diphosphotransferase, EC 2.7.6.5
   ATP + GTP -> 2 H+ + AMP + Guanosine 5'-triphosphate,3'-diphosphate  (cytosol)
   Genes: MGYG000313469_6_31126_28991
   KEGG R00429; MetaNetX MNXR100457

2. GDP diphosphokinase, EC 2.7.6.5
   ATP + GDP -> 2 H+ + AMP + Guanosine 3',5'-bis(diphosphate)  (cytosol)
   Genes: MGYG000313469_6_31126_28991
   MetaNetX MNXR100088

3. guanosine-3',5'-bis(diphosphate) 3'-diphosphohydrolase, EC 3.1.7.2
   H2O + Guanosine 3',5'-bis(diphosphate) -> PPi + GDP  (cytosol)
   Genes: MGYG000313469_6_31126_28991
   KEGG R00336; MetaNetX MNXR103109